Cardiolipin Biosynthesis CL(14:0/i-16:0/17:0/23:0) (SMP0203585)

Organism: Homo sapiens
Category: Metabolite Pathway / Metabolic

Summary
Cardiolipin (CL) is an important component of the inner mitochondrial membrane where it constitutes about 20% of the total lipid composition. It is essential for the optimal function of numerous enzymes that are involved in mitochondrial energy metabolism (Wikipedia). Cardiolipin biosynthesis occurs mainly in the mitochondria, but there also exists an alternative synthesis route for CDP-diacylglycerol that takes place in the endoplasmic reticulum. This second route may supplement this pathway. All membrane-localized enzymes are coloured dark green in the image. First, dihydroxyacetone phosphate (or glycerone phosphate) from glycolysis is used by the cytosolic enzyme glycerol-3-phosphate dehydrogenase [NAD(+)] to synthesize sn-glycerol 3-phosphate. Second, the mitochondrial outer membrane enzyme glycerol-3-phosphate acyltransferase esterifies an acyl-group to the sn-1 position of sn-glycerol 3-phosphate to form 1-acyl-sn-glycerol 3-phosphate (lysophosphatidic acid or LPA). Third, the enzyme 1-acyl-sn-glycerol-3-phosphate acyltransferase converts LPA into phosphatidic acid (PA or 1,2-diacyl-sn-glycerol 3-phosphate) by esterifying an acyl-group to the sn-2 position of the glycerol backbone. PA is then transferred to the inner mitochondrial membrane to continue cardiolipin synthesis. Fourth, magnesium-dependent phosphatidate cytidylyltransferase catalyzes the conversion of PA into CDP-diacylglycerol. Fifth, CDP-diacylglycerol--glycerol-3-phosphate 3-phosphatidyltransferase synthesizes phosphatidylglycerophosphate (PGP). Sixth, phosphatidylglycerophosphatase and protein-tyrosine phosphatase dephosphorylates PGP to form phosphatidylglycerol (PG). Last, cardiolipin synthase catalyzes the synthesis of cardiolipin by transferring a phosphatidyl group from a second CDP-diacylglycerol to PG. It requires a divalent metal cation cofactor.

References
PMID 16678169, PMID 21173190, PMID 22409430, PMID 16460752, PMID 24549054, PMID 7772607, PMID 14702039, PMID 17974005